796942.0 (lanl/friendlyNets): Fatty acid elongation
Organism: Stomatobaculum longum
7 reactions and 2 genes.
The model file names no subsystems; reactions are grouped by the subsystem or pathway that their identifiers have in BiGG, VMH, KEGG or MetaCyc, so a group may be only a fragment of its pathway.

1. Hexanoyl-CoA:acetyl-CoA C-acyltransferase, EC 2.3.1.16
   Hexanoyl-CoA + Acetyl-CoA <-> 3-Oxooctanoyl-CoA + CoA  (cytosol)
   Genes: EHO17316.1

2. Octanoyl-CoA:acetyl-CoA C-acyltransferase, EC 2.3.1.16
   Octanoyl-CoA + Acetyl-CoA <-> 3-Oxodecanoyl-CoA + CoA  (cytosol)
   Genes: EHO17316.1 or EHO17316.1

3. myristoyl-CoA:acetylCoA C-myristoyltransferase, EC 2.3.1.155, 2.3.1.16
   Myristoyl-CoA + Acetyl-CoA <-> 3-Oxopalmitoyl-CoA + CoA  (cytosol)
   Genes: EHO17316.1

4. Decanoyl-CoA:acetyl-CoA C-acyltransferase, EC 2.3.1.16
   Decanoyl-CoA + Acetyl-CoA <-> 3-Oxododecanoyl-CoA + CoA  (cytosol)
   Genes: EHO17316.1 or EHO17316.1

5. (S)-Hydroxyhexanoyl-CoA:NAD+ oxidoreductase, EC 1.1.1.211, 1.1.1.35
   (S)-Hydroxyhexanoyl-CoA + NAD <-> 3-Oxohexanoyl-CoA + NADH + H+  (cytosol)
   Genes: EHO15892.1

6. butanoyl-CoA:acetyl-CoA C-butanoyltransferase, EC 2.3.1.16, 2.3.1.9
   Butyryl-CoA + Acetyl-CoA <-> CoA + 3-Oxohexanoyl-CoA  (cytosol)
   Genes: EHO17316.1 or EHO17316.1

7. Lauroyl-CoA:acetyl-CoA C-acyltransferase, EC 2.3.1.16
   Lauroyl-CoA + Acetyl-CoA <-> 3-Oxotetradecanoyl-CoA + CoA  (cytosol)
   Genes: EHO17316.1 or EHO17316.1